Path2Models BMID000000140672: Tryptophan metabolism
Organism: Truepera radiovictrix (strain DSM 17093 / CIP 108686 / LMG 22925 / RQ-24)
23 reactions and 23 genes.
The model assigns no subsystems; reactions are grouped by the KEGG pathway of their KEGG reaction, so a group may be only a fragment of its pathway. Arrows are two-way because the pipeline did not curate directions.

- H2O + crotonoyl-CoA(4-) <=> (S)-3-hydroxybutanoyl-CoA(4-) in the intracellular. (S)-3-Hydroxybutanoyl-CoA hydro-lyase (EC 4.2.1.-, 4.2.1.116, 4.2.1.17, 4.2.1.55), encoded by Trad_2740 or MetaCyc_GH4M_1393_MONOMER or MetaCyc_GH4M_1599_MONOMER.
- H(+) + NADH(2-) + acetoacetyl-CoA(4-) <=> (S)-3-hydroxybutanoyl-CoA(4-) + NAD(+) in the intracellular. (S)-3-Hydroxybutanoyl-CoA:NAD+ oxidoreductase (EC 1.1.1.157, 1.1.1.211, 1.1.1.35), encoded by Trad_1406 or Trad_2740 or Trad_1690.
- CoA + 2-oxoadipate(2-) + NAD(+) <=> NADH(2-) + CO(2) + glutaryl-CoA(5-) in the intracellular. 2-oxoadipate dehydrogenase complex (EC 1.2.1.52, 1.2.4.2, 1.8.1.4, 2.3.1.61), encoded by Trad_0897.
- CO(2) + crotonoyl-CoA(4-) + a reduced electron-transfer flavoprotein <=> Electron-transferring flavoprotein + glutaryl-CoA(5-) in the intracellular. Glutaryl-CoA:(acceptor) 2,3-oxidoreductase (decarboxylating) (EC 1.3.8.6, 1.3.99.7), encoded by Trad_0057 or Trad_2950.
- H2O + indole-3-acetaldehyde + NAD(+) <=> 2 H(+) + NADH(2-) + indole-3-acetate in the intracellular. Indole-3-acetaldehyde:NAD+ oxidoreductase (EC 1.2.1.3), encoded by Trad_0840 or Trad_1538 or Trad_2228 or MetaCyc_GH4M_1562_MONOMER.
- H2O + indole-3-acetamide <=> NH4(+) + indole-3-acetate in the intracellular. Indole-3-acetamide amidohydrolase (EC 3.5.1.4), encoded by Trad_1413 or MetaCyc_GH4M_1187_MONOMER or MetaCyc_GH4M_1437_MONOMER or MetaCyc_GH4M_1502_MONOMER.
- H(+) + indole-3-acetonitrile + 2 H2O <=> H(+) + NH4(+) + indole-3-acetate in the intracellular. 3-Indoleacetonitrile aminohydrolase (EC 3.5.5.1), encoded by MetaCyc_GH4M_2071_MONOMER or MetaCyc_GH4M_2208_MONOMER.
- H2O + 5-hydroxykynurenamine + dioxygen <=> NH4(+) + H2O + hydrogen peroxide + quinoline-4,6-diol in the intracellular. 5-Hydroxykynurenamine:oxygen oxidoreductase(deaminating)(flavin-containing) (EC 1.4.3.4), encoded by Trad_0847.
- dioxygen + 3-Hydroxykynurenamine <=> NH4(+) + hydrogen peroxide + quinoline-4,8-diol in the intracellular. 3-Hydroxykynurenamine:oxygen oxidoreductase(deaminating)(flavin-containing) (EC 1.4.3.4), encoded by Trad_0847.
- H(+) + H2O + serotonin + dioxygen <=> H(+) + (5-hydroxyindol-3-yl)acetaldehyde + NH4(+) + hydrogen peroxide in the intracellular. 5-Hydroxytryptamine:oxygen oxidoreductase(deaminating)(flavin-containing) (EC 1.4.3.21, 1.4.3.22, 1.4.3.4), encoded by Trad_0847.
- 2 H(+) + NADH(2-) + (5-hydroxyindol-3-yl)acetate <=> (5-hydroxyindol-3-yl)acetaldehyde + H2O + NAD(+) in the intracellular. 5-Hydroxyindoleacetaldehyde:NAD+ oxidoreductase (EC 1.2.1.3), encoded by Trad_0840 or Trad_1538 or Trad_2228 or MetaCyc_GH4M_1562_MONOMER.
- H(+) + (5-hydroxyindol-3-yl)acetate + hydrogen peroxide <=> (5-hydroxyindol-3-yl)acetaldehyde + H2O + dioxygen in the intracellular. 5-hydroxyindoleacetaldehyde:oxygen oxidoreductase (EC 1.2.3.1), encoded by Trad_0840 or Trad_1538 or Trad_2228.
- H(+) + H2O + dioxygen + tryptaminium <=> H(+) + NH4(+) + hydrogen peroxide + indole-3-acetaldehyde in the intracellular. Tryptamine:oxygen oxidoreductase(deaminating) (EC 1.4.3.21, 1.4.3.22, 1.4.3.4), encoded by Trad_0847.
- H(+) + cis,cis-2-amino-3-(3-oxoprop-1-enyl)but-2-enedioate <=> 3-hydroxyanthranilate + dioxygen in the intracellular. 3-Hydroxyanthranilate:oxygen 3,4-oxidoreductase (decyclizing) (EC 1.13.11.6), no gene assigned.
- H2O + 3-hydroxy-L-kynurenine zwitterion <=> H(+) + L-alanine zwitterion + 3-hydroxyanthranilate in the intracellular. 3-Hydroxy-L-kynurenine hydrolase (EC 3.7.1.3), encoded by Trad_2365 or MetaCyc_GH4M_2406_MONOMER.
- H(+) + N-formylanthranilate + L-alanine zwitterion <=> N-formyl-L-kynurenine zwitterion + H2O in the intracellular. Formylkynurenine hydrolase (EC 3.7.1.3), encoded by Trad_2365.
- H(+) + L-kynurenine zwitterion + formate <=> N-formyl-L-kynurenine zwitterion + H2O in the intracellular. N-Formyl-L-kynurenine amidohydrolase (EC 3.5.1.9), encoded by Trad_2366.
- H2O + L-kynurenine zwitterion <=> H(+) + anthranilate + L-alanine zwitterion in the intracellular. L-Kynurenine hydrolase (EC 3.7.1.3), encoded by Trad_2365 or MetaCyc_GH4M_2406_MONOMER.
- H2O + N-formylanthranilate <=> H(+) + anthranilate + formate in the intracellular. N-Formylanthranilate amidohydrolase (EC 3.5.1.9), encoded by Trad_2366.
- H2O + 5-hydroxy-N-formylkynurenine <=> H(+) + 5-hydroxy-L-kynurenine + formate in the intracellular. Aryl-formylamine amidohydrolase (EC 3.5.1.9), encoded by Trad_2366.
- H2O + NADP(+) + 3-hydroxy-L-kynurenine zwitterion <=> H(+) + L-kynurenine zwitterion + dioxygen + NADPH in the intracellular. L-Kynurenine,NADPH:oxygen oxidoreductase (3-hydroxylating) (EC 1.14.13.9), no gene assigned.
- CoA + acetoacetyl-CoA(4-) <=> 2 acetyl-CoA(4-) in the intracellular. Acetyl-CoA:acetyl-CoA C-acetyltransferase (EC 2.3.1.16, 2.3.1.9), encoded by Trad_1984.
- H2O + quinolinate(2-) <=> cis,cis-2-amino-3-(3-oxoprop-1-enyl)but-2-enedioate in the intracellular. R04293, no gene assigned.